One subsystem of Lactobacillus brevis strain SF15B (Tjmoutinho/Lactobacillus), a genome-scale metabolic model of Levilactobacillus brevis: 8 reactions and 10 genes.
The model file names no subsystems; reactions are grouped by the subsystem or pathway that their identifiers have in BiGG, VMH, KEGG or MetaCyc, so a group may be only a fragment of its pathway.

- 2 Cytochrome c3+ + D-Lactate <-> Pyruvate + 2 H+ + 2 Cytochrome c2+ in the cytosol. (R)-Lactate:ferricytochrome-c 2-oxidoreductase (EC 1.1.2.4), encoded by 1580_._168_._peg_._416 or 1580_._168_._peg_._838.
- O2 + Phosphate + Pyruvate + H+ -> CO2 + H2O2 + Acetylphosphate in the cytosol. Pyruvate:oxygen 2-oxidoreductase (phosphorylating) (EC 1.2.3.3), encoded by 1580_._168_._peg_._2421.
- PPi + Acetate <-> Phosphate + Acetylphosphate in the cytosol. diphosphate:acetate phosphotransferase (EC 2.7.2.12), encoded by 1580_._168_._peg_._1411 or 1580_._168_._peg_._536.
- NAD + D-Lactate <-> NADH + Pyruvate + H+ in the cytosol. (R)-Lactate:NAD+ oxidoreductase (EC 1.1.1.28), encoded by (1580_._168_._peg_._416 or 1580_._168_._peg_._838) or (1580_._168_._peg_._416 or 1580_._168_._peg_._838).
- 2 Cytochrome c3+ + L-Lactate <-> Pyruvate + 2 H+ + 2 Cytochrome c2+ in the cytosol. (S)-Lactate:ferricytochrome-c 2-oxidoreductase (EC 1.1.2.3), encoded by 1580_._168_._peg_._1364 or 1580_._168_._peg_._2144.
- Oxaloacetate + H+ -> CO2 + Pyruvate in the cytosol. oxaloacetate carboxy-lyase (pyruvate-forming) (EC 1.1.1.38, 1.1.1.40, 4.1.1.112), encoded by 1580_._168_._peg_._1498.
- NAD + L-Malate -> NADH + CO2 + Pyruvate in the cytosol. (S)-malate:NAD+ oxidoreductase (decarboxylating) (EC 1.1.1.38, 1.1.1.39), encoded by 1580_._168_._peg_._532.
- L-Lactate <-> Formate + Acetaldehyde in the cytosol. (S)-lactate acetaldehyde-lyase (formate-forming) (EC 4.1.2.36), encoded by 1580_._168_._peg_._380.

Subsystem: Pyruvate metabolism